Buchnera_aphidicola_str._APS_(Acyrthosiphon_pisum)_SEED_model (dengxiao01/model_contorl): genome-scale metabolic model of Buchnera aphidicola str. APS (Acyrthosiphon pisum)
File seed_Seed107806_1.COBRA-sbml3.xml in the GitHub repository dengxiao01/model_contorl.
Description: Buchnera_aphidicola_str._APS_(Acyrthosiphon_pisum)_SEED_model
Processed Date: 2022/02/09
Organism: Buchnera aphidicola subsp. Acyrthosiphon pisum (strain APS) (Acyrthosiphon pisum symbiotic bacterium) (Strain: APS)
Lineage: Bacteria, Proteobacteria, Gammaproteobacteria, Enterobacterales, Erwiniaceae, Buchnera

The model has 566 reactions, 614 metabolites and 230 genes. Metabolites by compartment: cytoplasm 576, extracellular region 38.
The model file names no subsystems; reactions are grouped by the subsystem or pathway that their identifiers have in BiGG, VMH, KEGG or MetaCyc, so a group may be only a fragment of its pathway.

Subsystems (reactions, genes):
- Reactions with no subsystem: 127, 12
- Cofactor and Prosthetic Group Biosynthesis: 31, 27
- Nucleotide Salvage Pathway: 25, 12
- Transport: 23, 7
- Transport, extracellular: 23, 3
- Fatty acid biosynthesis: 22, 4
- Tyrosine, Tryptophan, and Phenylalanine Metabolism: 15, 15
- Purine and Pyrimidine Biosynthesis: 15, 12
- Lipopolysaccharide biosynthesis: 14, 2
- Threonine and Lysine Metabolism: 12, 11
- Pentose phosphate pathway: 11, 10
- Histidine metabolism: 11, 9
- Arginine and proline metabolism: 11, 11
- Glycolysis / Gluconeogenesis: 11, 9
- Cell Envelope Biosynthesis: 10, 8
- Transport, Outer Membrane Porin: 9, 0
- Riboflavin metabolism: 8, 7
- Lipopolysaccharide Biosynthesis / Recycling: 7, 0
- Valine, leucine, and isoleucine metabolism: 7, 2
- Purine metabolism: 7, 6
- Amino Acid Metabolism: 7, 3
- Alternate Carbon Metabolism: 6, 4
- Valine, leucine and isoleucine biosynthesis: 6, 3
- Cysteine Metabolism: 6, 8
- Pyrimidine metabolism: 6, 6
- Peptidoglycan biosynthesis: 5, 3
- Exchange and demand reactions: 4, 0
- Pyruvate metabolism: 4, 3
- Amino acid metabolism: Valine, Leucine and Isoleucine biosynthesis: 4, 5
- Phenylalanine, tyrosine and tryptophan biosynthesis: 4, 7
- Porphyrin and chlorophyll metabolism: 4, 3
- Oxidative Phosphorylation: 4, 13
- Folate Metabolism: 4, 2
- Biosynthesis of steroids: 3, 3
- Intracellular demand: 3, 0
- Transport, Mitochondrial: 3, 1
- Citrate cycle (TCA cycle): 3, 2
- Lysine biosynthesis: 3, 2
- Cysteine and methionine metabolism: 3, 1
- Methionine Metabolism: 3, 2
- NAD Metabolism: 3, 2
- Valine, leucine and isoleucine degradation: 3, 0
- Alanine and Aspartate Metabolism: 3, 0
- Transport, Inner Membrane: 2, 0
- Oxidoreduction of electron transfer metabolites: 2, 14
- Nucleotides: 2, 3
- Vitamin B6 metabolism: 2, 0
- One carbon pool by folate: 2, 1
- Glycine, serine and threonine metabolism: 2, 3
- Amino sugar and nucleotide sugar metabolism: 2, 1
- Pantothenate and CoA biosynthesis: 2, 2
- Nicotinate and nicotinamide metabolism: 2, 2
- Propanoate metabolism: 2, 2
- Nucleotide Metabolism: 2, 2
- Transport, Lysosomal: 2, 0
- Terpenoid backbone biosynthesis: 2, 2
- Glutamate metabolism;Glutathione metabolism: 1, 1
- Methylglyoxal Metabolism: 1, 1
- Lipid Metabolism: 1, 0
- Glycine, serine and threonine metabolism;Lysine biosynthesis: 1, 1
- Amino acid metabolism: Homoserine biosynthesis: 1, 1
- Nucleotides and nucleic acids: 1, 1
- TCA cycle: 1, 0
- Glycolysis/Gluconeogensis/Butanoate metabolism: 1, 3
- Glycolysis/Gluconeogenesis/Entner-Doudoroff pathway: 1, 1
- Carbon fixation: 1, 0
- Transport, Endoplasmic Reticular: 1, 0
- Inorganic Ion Transport and Metabolism: 1, 0
- Carbon fixation in photosynthetic organisms: 1, 1
- Streptomycin biosynthesis: 1, 0
- Purine catabolism: 1, 0
- Folate biosynthesis: 1, 1
- Sulfur metabolism: 1, 1
- Galactose metabolism: 1, 1
- Transport, mitochondria: 1, 0
- D-Glutamine and D-glutamate metabolism: 1, 1
- Tropane, piperidine and pyridine alkaloid biosynthesis: 1, 0
- Fatty acid biosynthesis, mitochondria: 1, 1
- Pentose and glucuronate interconversions: 1, 0
- Biotin metabolism: 1, 1
- Biomass and maintenance functions: 1, 0
- Thiamine metabolism: 1, 1
- Methane metabolism: 1, 1
- Proline Metabolism: 1, 0
- Glycine and Serine Metabolism: 1, 1
- Lipid A-core biosynthesis (E. coli K-12): 1, 0
- Translation: 1, 5
- Cysteine metabolism;Sulfur metabolism: 1, 1
- TCA cycle;CO2 fixation: 1, 0
- Methionine metabolism;Urea cycle and metabolism of amino groups: 1, 1
- Cofactor and Prosthetic Group Biosynthesis, Pantothenate and CoA Biosynthesis: 1, 1
- Valine, leucine and isoleucine degradation;Valine, leucine and isoleucine biosynthesis: 1, 0
- Fructose and mannose metabolism: 1, 1
- Biosynthesis of steroids: Terpenoid backbone synthesis: 1, 1
- N-Glycan biosynthesis: 1, 1
- superoxide radicals degradation: 1, 1
- PEP-dependent transporter: 1, 2
- Alanine and aspartate metabolism;Glycine, serine and threonine metabolism: 1, 0
- Amino acid metabolism: Proline and Arginine metabolism: 1, 1
- Lysine metabolism: 1, 0
- Alternate Carbon and Nitrogen source, Nucleotide Metabolism: 1, 0
- Redox Metabolism: 1, 4
- Transport, chloroplast: 1, 0